Glutathione metabolism in Acidaminococcus fermentans (metagenomic species pangenome msp_0696)
Subsystem of Gut microbiome atlas model msp_0696, a genome-scale metabolic model of Acidaminococcus fermentans (metagenomic species pangenome msp_0696). It holds 6 reactions.
The model file names no subsystems; reactions are grouped by the subsystem or pathway that their identifiers have in BiGG, VMH, KEGG or MetaCyc, so a group may be only a fragment of its pathway.

reaction | equation | compartment | EC | gene rule | PMID
Isocitrate:NADP+ oxidoreductase (decarboxylating) | NADP + Isocitrate -> NADPH + CO2 + 2-Oxoglutarate | cytosol | 1.1.1.42 | - | -
Glutathione:hydrogen-peroxide oxidoreductase | H2O2 + 2 GSH -> 2 H2O + Oxidized glutathione | cytosol | 1.11.1.9 | - | -
glutathione hydralase (periplasmic) | H2O + GSH <-> L-Glutamate + Cys-Gly | cytosol | 2.3.2.2, 3.4.11.4 | - | -
membrane alanyl aminopeptidase | H2O + Cys-Gly <-> Glycine + L-Cysteine | cytosol | 3.4.11.2, 3.4.11.1, 3.4.11.23, 3.4.13.3 | - | -
(5-Glutamyl)-peptide:amino-acid 5-glutamyltransferase | GSH + L-Amino acid <-> Cys-Gly + (5-L-Glutamyl)-L-amino acid | cytosol | 2.3.2.2 | - | -
S-adenosylmethioninamine:cadaverine 3-aminopropyltransferase | S-Adenosylmethioninamine + Cadaverine -> H+ + 5-Methylthioadenosine + Aminopropylcadaverine | cytosol | 2.5.1.16 | - | -